Biosynthesis of cofactors - Kocuria marina subsp. indica
KEGG pathway kii01240
Organism: Kocuria marina subsp. indica (Prokaryotes > Bacteria > Actinomycetota > Kocuria)
Projected from a reference pathway through KEGG orthologs, so not all of it need apply to this organism.
Only part of this genome's gene assignments is listed here.
Class: Pathway map

Siroheme biosynthesis, glutamyl-tRNA => siroheme (module M00846, complete in this genome):
1. L-Glutamyl-tRNA(Glu) => (S)-4-Amino-5-oxopentanoate. L-Glutamyl-tRNA(Glu) + NADPH + H+ <=> (S)-4-Amino-5-oxopentanoate + tRNA(Glu) + NADP+ (R04109, EC 1.2.1.70). Catalysed by glutamyl-tRNA reductase: KocCE7_04325.
2. (S)-4-Amino-5-oxopentanoate => 5-Aminolevulinate. 5-Aminolevulinate <=> (S)-4-Amino-5-oxopentanoate (R02272, EC 5.4.3.8). Catalysed by glutamate-1-semialdehyde 2,1-aminomutase: hemL (KocCE7_04365).
3. 5-Aminolevulinate => Porphobilinogen. 2 5-Aminolevulinate <=> Porphobilinogen + 2 H2O (R00036, EC 4.2.1.24). Catalysed by porphobilinogen synthase: hemB (KocCE7_04360).
4. Porphobilinogen => Hydroxymethylbilane. 4 Porphobilinogen + H2O <=> Hydroxymethylbilane + 4 Ammonia (R00084, EC 2.5.1.61). Catalysed by hydroxymethylbilane synthase: KocCE7_04350.
5. Hydroxymethylbilane => Uroporphyrinogen III. Hydroxymethylbilane <=> Uroporphyrinogen III + H2O (R03165, EC 4.2.1.75). Catalysed by uroporphyrinogen-III synthase: KocCE7_04355, KocCE7_09180.
6. Uroporphyrinogen III => Precorrin 2. 2 S-Adenosyl-L-methionine + Uroporphyrinogen III <=> 2 S-Adenosyl-L-homocysteine + Precorrin 2 (R03194, EC 2.1.1.107). Catalysed by uroporphyrin-III C-methyltransferase / precorrin-2 dehydrogenase / sirohydrochlorin ferrochelatase: cobA (KocCE7_05690).
7. Precorrin 2 => Sirohydrochlorin. Precorrin 2 + NAD+ <=> Sirohydrochlorin + NADH + H+ (R03947, EC 1.3.1.76). Catalysed by uroporphyrin-III C-methyltransferase / precorrin-2 dehydrogenase / sirohydrochlorin ferrochelatase: cobA.
8. Sirohydrochlorin => Siroheme. Siroheme + 2 H+ <=> Fe2+ + Sirohydrochlorin (R02864, EC 4.99.1.4). Catalysed by uroporphyrin-III C-methyltransferase / precorrin-2 dehydrogenase / sirohydrochlorin ferrochelatase: cobA.

Pyrimidine ribonucleotide biosynthesis, UMP => UDP/UTP,CDP/CTP (module M00052, complete in this genome):
1. UMP <=> UDP. ATP + UMP <=> ADP + UDP (R00158, EC 2.7.4.22). Catalysed by uridylate kinase: KocCE7_08795.
2. UDP <=> UTP. ATP + UDP <=> ADP + UTP (R00156, EC 2.7.4.6). Catalysed by nucleoside-diphosphate kinase: KocCE7_05720.
3. UTP => CTP. ATP + UTP + Ammonia <=> ADP + Orthophosphate + CTP (R00571, EC 6.3.4.2). Catalysed by CTP synthase: KocCE7_08185. Alternatively: ATP + UTP + L-Glutamine + H2O <=> ADP + Orthophosphate + CTP + L-Glutamate (R00573, EC 6.3.4.2). Catalysed by CTP synthase: KocCE7_08185.
4. CTP <=> CDP. ATP + CDP <=> ADP + CTP (R00570, EC 2.7.4.6). Catalysed by nucleoside-diphosphate kinase: KocCE7_05720.

NAD biosynthesis, aspartate => quinolinate => NAD (module M00115, complete in this genome):
1. L-Aspartate => Iminoaspartate. L-Aspartate + Oxygen <=> Iminoaspartate + Hydrogen peroxide (R00481, EC 1.4.3.16). Catalysed by L-aspartate oxidase: KocCE7_00235.
2. Iminoaspartate => Quinolinate. Quinolinate + 2 H2O + Orthophosphate <=> Iminoaspartate + Glycerone phosphate (R04292, EC 2.5.1.72). Catalysed by quinolinate synthase: nadA (KocCE7_00240).
3. Quinolinate => Nicotinate D-ribonucleotide. Nicotinate D-ribonucleotide + Diphosphate + CO2 <=> Quinolinate + 5-Phospho-alpha-D-ribose 1-diphosphate (R03348, EC 2.4.2.19). Catalysed by nicotinate-nucleotide pyrophosphorylase (carboxylating): KocCE7_00230.
4. Nicotinate D-ribonucleotide => Deamino-NAD+. ATP + Nicotinate D-ribonucleotide <=> Diphosphate + Deamino-NAD+ (R03005, EC 2.7.7.18). Catalysed by nicotinate-nucleotide adenylyltransferase: KocCE7_05775.
5. Deamino-NAD+ => NAD+. ATP + Deamino-NAD+ + Ammonia <=> AMP + Diphosphate + NAD+ (R00189, EC 6.3.1.5). Catalysed by NAD+ synthase: KocCE7_00705.

Coenzyme A biosynthesis, pantothenate => CoA (module M00120, complete in this genome):
1. Pantothenate => D-4'-Phosphopantothenate. ATP + Pantothenate <=> ADP + D-4'-Phosphopantothenate (R03018, EC 2.7.1.33). Catalysed by type I pantothenate kinase: KocCE7_03340.
2. D-4'-Phosphopantothenate => (R)-4'-Phosphopantothenoyl-L-cysteine. CTP + D-4'-Phosphopantothenate + L-Cysteine <=> CMP + Diphosphate + (R)-4'-Phosphopantothenoyl-L-cysteine (R04231, EC 6.3.2.5). Catalysed by phosphopantothenoylcysteine decarboxylase / phosphopantothenate---cysteine ligase: coaBC (KocCE7_06810).
3. (R)-4'-Phosphopantothenoyl-L-cysteine => Pantetheine 4'-phosphate. (R)-4'-Phosphopantothenoyl-L-cysteine <=> Pantetheine 4'-phosphate + CO2 (R03269, EC 4.1.1.36). Catalysed by phosphopantothenoylcysteine decarboxylase / phosphopantothenate---cysteine ligase: coaBC.
4. Pantetheine 4'-phosphate => Dephospho-CoA. ATP + Pantetheine 4'-phosphate <=> Diphosphate + Dephospho-CoA (R03035, EC 2.7.7.3). Catalysed by pantetheine-phosphate adenylyltransferase: KocCE7_05225.
5. Dephospho-CoA => CoA. ATP + Dephospho-CoA <=> ADP + CoA (R00130, EC 2.7.1.24). Catalysed by dephospho-CoA kinase: KocCE7_06120.

Biotin biosynthesis, pimeloyl-ACP/CoA => biotin (module M00123, complete in this genome):
1. Pimeloyl-[acyl-carrier protein] => 8-Amino-7-oxononanoate. Pimeloyl-[acyl-carrier protein] + L-Alanine <=> 8-Amino-7-oxononanoate + Acyl-carrier protein + CO2 (R10124, EC 2.3.1.47). Catalysed by 8-amino-7-oxononanoate synthase: KocCE7_01105.
2. New starting compound: Pimeloyl-CoA => 8-Amino-7-oxononanoate. Pimeloyl-CoA + L-Alanine <=> 8-Amino-7-oxononanoate + CoA + CO2 (R03210, EC 2.3.1.47). Catalysed by 8-amino-7-oxononanoate synthase: KocCE7_01105.
3. 8-Amino-7-oxononanoate => 7,8-Diaminononanoate. S-Adenosyl-L-methionine + 8-Amino-7-oxononanoate <=> S-Adenosyl-4-methylthio-2-oxobutanoate + 7,8-Diaminononanoate (R03231, EC 2.6.1.62). Catalysed by adenosylmethionine---8-amino-7-oxononanoate aminotransferase: bioA (KocCE7_01100).
4. 7,8-Diaminononanoate => Dethiobiotin. ATP + 7,8-Diaminononanoate + CO2 <=> ADP + Orthophosphate + Dethiobiotin (R03182, EC 6.3.3.3). Catalysed by dethiobiotin synthetase: bioD (KocCE7_01110).
5. Dethiobiotin => Biotin. Dethiobiotin + Sulfur donor + 2 S-Adenosyl-L-methionine + 2 e- + 2 H+ <=> Biotin + 2 L-Methionine + 2 5'-Deoxyadenosine (R01078, EC 2.8.1.6). Catalysed by biotin synthase: bioB (KocCE7_01095).

Adenine ribonucleotide biosynthesis, IMP => ADP,ATP (module M00049, complete in this genome):
1. IMP => N6-(1,2-Dicarboxyethyl)-AMP. GTP + IMP + L-Aspartate <=> GDP + Orthophosphate + N6-(1,2-Dicarboxyethyl)-AMP (R01135, EC 6.3.4.4). Catalysed by adenylosuccinate synthase: KocCE7_00875.
2. N6-(1,2-Dicarboxyethyl)-AMP => AMP. N6-(1,2-Dicarboxyethyl)-AMP <=> Fumarate + AMP (R01083, EC 4.3.2.2). Catalysed by adenylosuccinate lyase: KocCE7_01560.
3. AMP => ADP. ATP + AMP <=> 2 ADP (R00127, EC 2.7.4.3). Catalysed by adenylate kinase: KocCE7_03265.
4. ADP => ATP. ATP + NDP <=> ADP + Nucleoside triphosphate (R00331, EC 2.7.4.6). Catalysed by nucleoside-diphosphate kinase: KocCE7_05720.

Lipoic acid biosynthesis, plants and bacteria, octanoyl-ACP => dihydrolipoyl-E2/H (module M00881, complete in this genome):
1. Octanoyl-[acp] => [Lipoyl-carrier protein E2]-N6-octanoyl-L-lysine. Octanoyl-[acp] + Lipoyl-carrier protein E2 <=> [Lipoyl-carrier protein E2]-N6-octanoyl-L-lysine + Acyl-carrier protein (R12427, EC 2.3.1.181). Catalysed by lipoyl(octanoyl) transferase: lipB (KocCE7_07585).
2. [Lipoyl-carrier protein E2]-N6-octanoyl-L-lysine => Enzyme N6-(dihydrolipoyl)lysine. [Lipoyl-carrier protein E2]-N6-octanoyl-L-lysine + [Fe-S] cluster scaffold protein carrying a [4Fe-4S]2+ cluster + 2 S-Adenosyl-L-methionine + 2 Reduced [2Fe-2S] ferredoxin + 8 H+ <=> Enzyme N6-(dihydrolipoyl)lysine + [Fe-S] cluster scaffold protein + 2 Hydrogen sulfide + 4 Fe2+ + 2 L-Methionine + 2 5'-Deoxyadenosine + 2 Oxidized [2Fe-2S] ferredoxin (R12423, EC 2.8.1.8). Catalysed by lipoyl synthase: lipA (KocCE7_07590).
3. From the substrate of step 1: Octanoyl-[acp] => [Glycine cleavage system H]-N6-octanoyl-L-lysine. Octanoyl-[acp] + Glycine cleavage system H <=> [Glycine cleavage system H]-N6-octanoyl-L-lysine + Acyl-carrier protein (R12428, EC 2.3.1.181). Catalysed by lipoyl(octanoyl) transferase: lipB.
4. [Glycine cleavage system H]-N6-octanoyl-L-lysine => Dihydrolipoylprotein. [Glycine cleavage system H]-N6-octanoyl-L-lysine + [Fe-S] cluster scaffold protein carrying a [4Fe-4S]2+ cluster + 2 S-Adenosyl-L-methionine + 2 Reduced [2Fe-2S] ferredoxin + 8 H+ <=> Dihydrolipoylprotein + [Fe-S] cluster scaffold protein + 2 Hydrogen sulfide + 4 Fe2+ + 2 L-Methionine + 2 5'-Deoxyadenosine + 2 Oxidized [2Fe-2S] ferredoxin (R12424, EC 2.8.1.8). Catalysed by lipoyl synthase: lipA.

Heme biosynthesis, plants and bacteria, glutamate => heme (module M00121, partly present):
1. L-Glutamate => L-Glutamyl-tRNA(Glu). tRNA(Glu) + L-Glutamate + ATP <=> L-Glutamyl-tRNA(Glu) + Diphosphate + AMP (R05578, EC 6.1.1.17). Catalysed by glutamyl-tRNA synthetase: KocCE7_02530, KocCE7_05130.
2. L-Glutamyl-tRNA(Glu) => (S)-4-Amino-5-oxopentanoate. Reaction R04109 (KocCE7_04325), as in step 1 of module M00846.
3. (S)-4-Amino-5-oxopentanoate => 5-Aminolevulinate. Reaction R02272 (hemL), as in step 2 of module M00846.
4. 5-Aminolevulinate => Porphobilinogen. Reaction R00036 (hemB), as in step 3 of module M00846.
5. Porphobilinogen => Hydroxymethylbilane. Reaction R00084 (KocCE7_04350), as in step 4 of module M00846.
6. Hydroxymethylbilane => Uroporphyrinogen III. Reaction R03165 (KocCE7_04355, KocCE7_09180), as in step 5 of module M00846.
7. Uroporphyrinogen III => Coproporphyrinogen III. Uroporphyrinogen III <=> Coproporphyrinogen III + 4 CO2 (R03197, EC 4.1.1.37). Catalysed by uroporphyrinogen decarboxylase: hemE (KocCE7_04330).
8. Coproporphyrinogen III => Protoporphyrinogen IX. Reaction R03220 or R06895.
9. Protoporphyrinogen IX => Protoporphyrin. Protoporphyrinogen IX + 3 Oxygen <=> Protoporphyrin + 3 Hydrogen peroxide (R03222, EC 1.3.3.4). Catalysed by protoporphyrinogen/coproporphyrinogen III oxidase: hemG (KocCE7_04335).
10. Protoporphyrin => Heme. Protoporphyrin + Fe2+ <=> Heme + 2 H+ (R00310, EC 4.98.1.1). Catalysed by protoporphyrin/coproporphyrin ferrochelatase: KocCE7_04345.

Heme biosynthesis, bacteria, glutamyl-tRNA => coproporphyrin III => heme (module M00926, partly present):
1. L-Glutamyl-tRNA(Glu) => (S)-4-Amino-5-oxopentanoate. Reaction R04109 (KocCE7_04325), as in step 1 of module M00846.
2. (S)-4-Amino-5-oxopentanoate => 5-Aminolevulinate. Reaction R02272 (hemL), as in step 2 of module M00846.
3. 5-Aminolevulinate => Porphobilinogen. Reaction R00036 (hemB), as in step 3 of module M00846.
4. Porphobilinogen => Hydroxymethylbilane. Reaction R00084 (KocCE7_04350), as in step 4 of module M00846.
5. Hydroxymethylbilane => Uroporphyrinogen III. Reaction R03165 (KocCE7_04355, KocCE7_09180), as in step 5 of module M00846.
6. Uroporphyrinogen III => Coproporphyrinogen III. Reaction R03197 (hemE), as in step 7 of module M00121.
7. Coproporphyrinogen III => Coproporphyrin III. Coproporphyrinogen III + 3 Oxygen <=> Coproporphyrin III + 3 Hydrogen peroxide (R04178, EC 1.3.3.15). Catalysed by protoporphyrinogen/coproporphyrinogen III oxidase: hemG.
8. Coproporphyrin III => Fe-coproporphyrin III. Fe-coproporphyrin III + 2 H+ <=> Coproporphyrin III + Fe2+ (R11329, EC 4.99.1.9). Catalysed by protoporphyrin/coproporphyrin ferrochelatase: KocCE7_04345.
9. Fe-coproporphyrin III => Heme. Reaction R11522.

Menaquinone biosynthesis, chorismate (+ polyprenyl-PP) => menaquinol (module M00116, partly present):
1. Chorismate <=> Isochorismate (R01717, EC 5.4.4.2). Catalysed by menaquinone-specific isochorismate synthase: KocCE7_02755.
2. Isochorismate => 2-Succinyl-5-enolpyruvyl-6-hydroxy-3-cyclohexene-1-carboxylate. Isochorismate + 2-Oxoglutarate <=> 2-Succinyl-5-enolpyruvyl-6-hydroxy-3-cyclohexene-1-carboxylate + CO2 (R08165, EC 2.2.1.9). Catalysed by 2-succinyl-5-enolpyruvyl-6-hydroxy-3-cyclohexene-1-carboxylate synthase: menD (KocCE7_02725), menD (KocCE7_07240).
3. 2-Succinyl-5-enolpyruvyl-6-hydroxy-3-cyclohexene-1-carboxylate => (1R,6R)-6-Hydroxy-2-succinylcyclohexa-2,4-diene-1-carboxylate. Reaction R08166.
4. (1R,6R)-6-Hydroxy-2-succinylcyclohexa-2,4-diene-1-carboxylate => 2-Succinylbenzoate. 2-Succinylbenzoate + H2O <=> (1R,6R)-6-Hydroxy-2-succinylcyclohexa-2,4-diene-1-carboxylate (R04031, EC 4.2.1.113). Catalysed by o-succinylbenzoate synthase: KocCE7_02680.
5. 2-Succinylbenzoate => 2-Succinylbenzoyl-CoA. ATP + 2-Succinylbenzoate + CoA <=> AMP + Diphosphate + 2-Succinylbenzoyl-CoA (R04030, EC 6.2.1.26). Catalysed by o-succinylbenzoate---CoA ligase: KocCE7_02495.
6. 2-Succinylbenzoyl-CoA => 1,4-Dihydroxy-2-naphthoyl-CoA. 2-Succinylbenzoyl-CoA <=> 1,4-Dihydroxy-2-naphthoyl-CoA + H2O (R07263, EC 4.1.3.36). Catalysed by naphthoate synthase: KocCE7_02500, KocCE7_07245.
7. 1,4-Dihydroxy-2-naphthoyl-CoA => 1,4-Dihydroxy-2-naphthoate. Reaction R07262.
8. 1,4-Dihydroxy-2-naphthoate + all-trans-Polyprenyl diphosphate => Demethylmenaquinol. all-trans-Polyprenyl diphosphate + 1,4-Dihydroxy-2-naphthoate <=> Demethylmenaquinol + Diphosphate + CO2 (R10757, EC 2.5.1.74). Catalysed by 1,4-dihydroxy-2-naphthoate polyprenyltransferase: KocCE7_02485.
9. Demethylmenaquinol => Menaquinol. Demethylmenaquinol + S-Adenosyl-L-methionine <=> Menaquinol + S-Adenosyl-L-homocysteine (R09736, EC 2.1.1.163). Catalysed by demethylmenaquinone methyltransferase / 2-methoxy-6-polyprenyl-1,4-benzoquinol methylase: KocCE7_07535.

De novo pyrimidine biosynthesis, glutamine (+ PRPP) => UMP (module M00051, partly present):
1. L-Glutamine => Carbamoyl phosphate. 2 ATP + L-Glutamine + HCO3- + H2O <=> 2 ADP + Orthophosphate + L-Glutamate + Carbamoyl phosphate (R00575, EC 6.3.5.5). Catalysed by carbamoyl-phosphate synthase large subunit: carB (KocCE7_06835); carbamoyl-phosphate synthase small subunit: carA (KocCE7_06840).
2. Carbamoyl phosphate => N-Carbamoyl-L-aspartate. Carbamoyl phosphate + L-Aspartate <=> Orthophosphate + N-Carbamoyl-L-aspartate (R01397, EC 2.1.3.2). Catalysed by aspartate carbamoyltransferase catalytic subunit: KocCE7_06855.
3. N-Carbamoyl-L-aspartate => (S)-Dihydroorotate. (S)-Dihydroorotate + H2O <=> N-Carbamoyl-L-aspartate (R01993, EC 3.5.2.3). Catalysed by dihydroorotase: KocCE7_06850.
4. (S)-Dihydroorotate => Orotate. (S)-Dihydroorotate + Quinone <=> Orotate + Hydroquinone (R01868, EC 1.3.5.2). Catalysed by dihydroorotate dehydrogenase: KocCE7_06650.
5. Orotate + 5-Phospho-alpha-D-ribose 1-diphosphate => Orotidine 5'-phosphate. Orotidine 5'-phosphate + Diphosphate <=> Orotate + 5-Phospho-alpha-D-ribose 1-diphosphate (R01870, EC 2.4.2.10). Catalysed by orotate phosphoribosyltransferase: KocCE7_00820.
6. Orotidine 5'-phosphate => UMP. Orotidine 5'-phosphate <=> UMP + CO2 (R00965, EC 4.1.1.23). Catalysed by orotidine-5'-phosphate decarboxylase: pyrF (KocCE7_06830).

Pantothenate biosynthesis, valine/L-aspartate => pantothenate (module M00119, partly present):
1. L-Valine <=> 3-Methyl-2-oxobutanoic acid. L-Valine + 2-Oxoglutarate <=> 3-Methyl-2-oxobutanoic acid + L-Glutamate (R01214, EC 2.6.1.42). Catalysed by branched-chain amino acid aminotransferase: KocCE7_05120.
2. 3-Methyl-2-oxobutanoic acid => 2-Dehydropantoate. 5,10-Methylenetetrahydrofolate + 3-Methyl-2-oxobutanoic acid + H2O <=> Tetrahydrofolate + 2-Dehydropantoate (R01226, EC 2.1.2.11). Catalysed by 3-methyl-2-oxobutanoate hydroxymethyltransferase: panB (KocCE7_05475).
3. 2-Dehydropantoate => (R)-Pantoate. Reaction R02472.
4. New starting compound: L-Aspartate => beta-Alanine. L-Aspartate <=> beta-Alanine + CO2 (R00489, EC 4.1.1.11). Catalysed by aspartate 1-decarboxylase: KocCE7_01785.
5. (R)-Pantoate + beta-Alanine => Pantothenate. ATP + (R)-Pantoate + beta-Alanine <=> AMP + Diphosphate + Pantothenate (R02473, EC 6.3.2.1). Catalysed by pantoate--beta-alanine ligase: KocCE7_10310.

C1-unit interconversion, prokaryotes (module M00140, partly present):
1. Tetrahydrofolate => 5,10-Methylenetetrahydrofolate. 5,10-Methylenetetrahydrofolate + Glycine + H2O <=> Tetrahydrofolate + L-Serine (R00945, EC 2.1.2.1). Catalysed by glycine hydroxymethyltransferase: KocCE7_09645.
2. 5,10-Methylenetetrahydrofolate <=> 5,10-Methenyltetrahydrofolate. 5,10-Methylenetetrahydrofolate + NADP+ <=> 5,10-Methenyltetrahydrofolate + NADPH (R01220, EC 1.5.1.5). Catalysed by methylenetetrahydrofolate dehydrogenase (NADP+) / methenyltetrahydrofolate cyclohydrolase: KocCE7_09640.
3. 5,10-Methenyltetrahydrofolate <=> 10-Formyltetrahydrofolate. 5,10-Methenyltetrahydrofolate + H2O <=> 10-Formyltetrahydrofolate + H+ (R01655, EC 3.5.4.9). Catalysed by methylenetetrahydrofolate dehydrogenase (NADP+) / methenyltetrahydrofolate cyclohydrolase: KocCE7_09640.
4. 10-Formyltetrahydrofolate => Tetrahydrofolate. Reaction R00943.

Thiamine biosynthesis, archaea, AIR (+ NAD+) => TMP/TPP (module M00896, partly present):
1. Glycine + NAD+ => ADP-5-ethyl-4-methylthiazole-2-carboxylate. Reaction R12026.
2. ADP-5-ethyl-4-methylthiazole-2-carboxylate => 2-(2-Carboxy-4-methylthiazol-5-yl)ethyl phosphate. Reaction R10711.
3. New starting compound: Aminoimidazole ribotide => 4-Amino-2-methyl-5-(phosphooxymethyl)pyrimidine. Reaction R03472.
4. 4-Amino-2-methyl-5-(phosphooxymethyl)pyrimidine => 4-Amino-5-hydroxymethyl-2-methylpyrimidine diphosphate. ATP + 4-Amino-2-methyl-5-(phosphooxymethyl)pyrimidine <=> ADP + 4-Amino-5-hydroxymethyl-2-methylpyrimidine diphosphate (R04509, EC 2.7.4.7). Catalysed by hydroxymethylpyrimidine/phosphomethylpyrimidine kinase: KocCE7_05740.
5. 4-Amino-5-hydroxymethyl-2-methylpyrimidine diphosphate + 2-(2-Carboxy-4-methylthiazol-5-yl)ethyl phosphate => Thiamin monophosphate. 4-Amino-5-hydroxymethyl-2-methylpyrimidine diphosphate + 2-(2-Carboxy-4-methylthiazol-5-yl)ethyl phosphate <=> Thiamin monophosphate + Diphosphate + CO2 (R10712, EC 2.5.1.3). Catalysed by thiamine-phosphate pyrophosphorylase: KocCE7_02135.
6. Thiamin monophosphate => Thiamin diphosphate. ATP + Thiamin monophosphate <=> ADP + Thiamin diphosphate (R00617, EC 2.7.4.16). Catalysed by thiamine-monophosphate kinase: thiL (KocCE7_05200).

Further reactions:
* Malonyl-[acp] methyl ester => 3-Ketoglutaryl-[acp] methyl ester. Malonyl-[acp] methyl ester + Malonyl-[acyl-carrier protein] <=> 3-Ketoglutaryl-[acp] methyl ester + CO2 + Acyl-carrier protein (R10115, EC 2.3.1.179). Catalysed by 3-oxoacyl-[acyl-carrier-protein] synthase II: KocCE7_05415.
* 3-Ketoglutaryl-[acp] methyl ester => 3-Hydroxyglutaryl-[acp] methyl ester. 3-Ketoglutaryl-[acp] methyl ester + NADPH + H+ <=> 3-Hydroxyglutaryl-[acp] methyl ester + NADP+ (R10116, EC 1.1.1.100). Catalysed by 3-oxoacyl-[acyl-carrier protein] reductase: KocCE7_00660, KocCE7_06360, KocCE7_06365, KocCE7_09035, KocCE7_11445.
* Glutaryl-[acp] methyl ester => 3-Ketopimeloyl-[acp] methyl ester. Glutaryl-[acp] methyl ester + Malonyl-[acyl-carrier protein] <=> 3-Ketopimeloyl-[acp] methyl ester + CO2 + Acyl-carrier protein (R10119, EC 2.3.1.179). Catalysed by 3-oxoacyl-[acyl-carrier-protein] synthase II: KocCE7_05415.
* 3-Ketopimeloyl-[acp] methyl ester => 3-Hydroxypimeloyl-[acp] methyl ester. 3-Ketopimeloyl-[acp] methyl ester + NADPH + H+ <=> 3-Hydroxypimeloyl-[acp] methyl ester + NADP+ (R10120, EC 1.1.1.100). Catalysed by 3-oxoacyl-[acyl-carrier protein] reductase: KocCE7_00660, KocCE7_06360, KocCE7_06365, KocCE7_09035, KocCE7_11445.
* GTP => 2,5-Diamino-6-(5-phospho-D-ribosylamino)pyrimidin-4(3H)-one. GTP + 4 H2O <=> Formate + 2,5-Diamino-6-(5-phospho-D-ribosylamino)pyrimidin-4(3H)-one + 2 Orthophosphate (R00425, EC 3.5.4.25). Catalysed by GTP cyclohydrolase II: KocCE7_06005.
* 2,5-Diamino-6-(5-phospho-D-ribosylamino)pyrimidin-4(3H)-one => 5-Amino-6-(5'-phosphoribosylamino)uracil. 2,5-Diamino-6-(5-phospho-D-ribosylamino)pyrimidin-4(3H)-one + H2O <=> 5-Amino-6-(5'-phosphoribosylamino)uracil + Ammonia (R03459, EC 3.5.4.26). Catalysed by diaminohydroxyphosphoribosylaminopyrimidine deaminase / 5-amino-6-(5-phosphoribosylamino)uracil reductase: ribD (KocCE7_05995).
* 5-Amino-6-(5'-phosphoribosylamino)uracil => 5-Amino-6-(5'-phospho-D-ribitylamino)uracil. 5-Amino-6-(5'-phospho-D-ribitylamino)uracil + NADP+ <=> 5-Amino-6-(5'-phosphoribosylamino)uracil + NADPH + H+ (R03458, EC 1.1.1.193). Catalysed by diaminohydroxyphosphoribosylaminopyrimidine deaminase / 5-amino-6-(5-phosphoribosylamino)uracil reductase: ribD.
* D-Ribulose 5-phosphate => L-3,4-Dihydroxybutan-2-one 4-phosphate. D-Ribulose 5-phosphate <=> L-3,4-Dihydroxybutan-2-one 4-phosphate + Formate (R07281, EC 4.1.99.12). Catalysed by 3,4-dihydroxy 2-butanone 4-phosphate synthase: ribB (KocCE7_06000).
* 5-Amino-6-(1-D-ribitylamino)uracil + L-3,4-Dihydroxybutan-2-one 4-phosphate => 6,7-Dimethyl-8-(D-ribityl)lumazine. 5-Amino-6-(1-D-ribitylamino)uracil + L-3,4-Dihydroxybutan-2-one 4-phosphate <=> 6,7-Dimethyl-8-(D-ribityl)lumazine + 2 H2O + Orthophosphate (R04457, EC 2.5.1.78). Catalysed by 6,7-dimethyl-8-ribityllumazine synthase: KocCE7_06010.
* Riboflavin => FMN. ATP + Riboflavin <=> ADP + FMN (R00549, EC 2.7.1.26). Catalysed by riboflavin kinase / FMN adenylyltransferase: KocCE7_08675.
* FMN => FAD. ATP + FMN <=> Diphosphate + FAD (R00161, EC 2.7.7.2). Catalysed by riboflavin kinase / FMN adenylyltransferase: KocCE7_08675.
* 1-Deoxy-D-xylulose 5-phosphate + Iminoglycine + Thiocarboxy-[sulfur-carrier protein] => 2-[(2R,5Z)-2-Carboxy-4-methylthiazol-5(2H)-ylidene]ethyl phosphate. 1-Deoxy-D-xylulose 5-phosphate + Iminoglycine + Thiocarboxy-[sulfur-carrier protein] <=> 2-[(2R,5Z)-2-Carboxy-4-methylthiazol-5(2H)-ylidene]ethyl phosphate + Sulfur-carrier protein + 2 H2O (R10247, EC 2.8.1.10). Catalysed by thiazole synthase: KocCE7_02120.
* 2-Methoxy-6-all-trans-polyprenyl-1,4-benzoquinol => 5-Methoxy-2-methyl-3-(all-trans-polyprenyl)benzene-1,4-diol. S-Adenosyl-L-methionine + 2-Methoxy-6-all-trans-polyprenyl-1,4-benzoquinol <=> S-Adenosyl-L-homocysteine + 5-Methoxy-2-methyl-3-(all-trans-polyprenyl)benzene-1,4-diol (R09737, EC 2.1.1.201). Catalysed by demethylmenaquinone methyltransferase / 2-methoxy-6-polyprenyl-1,4-benzoquinol methylase: KocCE7_07535.
* D-Fructose 6-phosphate => D-Mannose 6-phosphate. D-Mannose 6-phosphate <=> D-Fructose 6-phosphate (R00772, EC 5.3.1.8). Catalysed by mannose-6-phosphate isomerase: manA (KocCE7_01535).
* 7,8-Dihydroneopterin => 6-(Hydroxymethyl)-7,8-dihydropterin. 7,8-Dihydroneopterin <=> Glycolaldehyde + 6-(Hydroxymethyl)-7,8-dihydropterin (R03504, EC 4.1.2.25). Catalysed by 7,8-dihydroneopterin aldolase/epimerase/oxygenase: folB (KocCE7_10340).
* 6-(Hydroxymethyl)-7,8-dihydropterin => Dihydropteroate. 6-(Hydroxymethyl)-7,8-dihydropterin + 4-Aminobenzoate <=> Dihydropteroate + H2O (R03066, EC 2.5.1.15). Catalysed by dihydropteroate synthase: folP (KocCE7_10345).
* 6-Hydroxymethyl-7,8-dihydropterin diphosphate => Dihydropteroate. 6-Hydroxymethyl-7,8-dihydropterin diphosphate + 4-Aminobenzoate <=> Diphosphate + Dihydropteroate (R03067, EC 2.5.1.15). Catalysed by dihydropteroate synthase: folP.
* Dihydrofolate <=> Tetrahydrofolate. Tetrahydrofolate + NAD+ <=> Dihydrofolate + NADH + H+ (R00936, EC 1.5.1.3). Catalysed by dihydrofolate reductase: KocCE7_02915.
* Dihydrofolate <=> Tetrahydrofolate. Tetrahydrofolate + NADP+ <=> Dihydrofolate + NADPH + H+ (R00939, EC 1.5.1.3). Catalysed by dihydrofolate reductase: KocCE7_02915.
* D-Glucose 1-phosphate => UDP-glucose. UTP + D-Glucose 1-phosphate <=> Diphosphate + UDP-glucose (R00289, EC 2.7.7.9). Catalysed by UTP--glucose-1-phosphate uridylyltransferase: galU (KocCE7_03520).
* UDP-glucose => UDP-glucuronate. UDP-glucose + H2O + 2 NAD+ <=> UDP-glucuronate + 2 NADH + 2 H+ (R00286, EC 1.1.1.22). Catalysed by UDPglucose 6-dehydrogenase: KocCE7_06515.
* 2-Oxo-3-hydroxy-4-phosphobutanoate <=> O-Phospho-4-hydroxy-L-threonine. O-Phospho-4-hydroxy-L-threonine + 2-Oxoglutarate <=> 2-Oxo-3-hydroxy-4-phosphobutanoate + L-Glutamate (R05085, EC 2.6.1.52). Catalysed by phosphoserine aminotransferase: KocCE7_09780.
* GTP => (8S)-3',8-Cyclo-7,8-dihydroguanosine 5'-triphosphate. GTP + S-Adenosyl-L-methionine + Reduced acceptor <=> (8S)-3',8-Cyclo-7,8-dihydroguanosine 5'-triphosphate + 5'-Deoxyadenosine + L-Methionine + Acceptor (R09394, EC 4.1.99.22). Catalysed by GTP 3',8-cyclase: moaA (KocCE7_03025).
* (8S)-3',8-Cyclo-7,8-dihydroguanosine 5'-triphosphate => Precursor Z. (8S)-3',8-Cyclo-7,8-dihydroguanosine 5'-triphosphate + H2O <=> Precursor Z + Diphosphate (R11372, EC 4.6.1.17). Catalysed by cyclic pyranopterin monophosphate synthase: moaC (KocCE7_03035).
* Adenylated molybdopterin => Molybdoenzyme molybdenum cofactor. Adenylated molybdopterin + Molybdate <=> Molybdoenzyme molybdenum cofactor + AMP + H2O (R09735, EC 2.10.1.1). Catalysed by molybdopterin molybdotransferase: KocCE7_03015, KocCE7_03030, KocCE7_10840.
* 8-Amino-7-(carboxyamino)nonanoate => Dethiobiotin. 8-Amino-7-(carboxyamino)nonanoate + ATP <=> Dethiobiotin + ADP + Orthophosphate (R12934, EC 6.3.3.3). Catalysed by dethiobiotin synthetase: bioD.
* Dihydrolipoylprotein => Enzyme N6-(dihydrolipoyl)lysine. Dihydrolipoylprotein + Lipoyl-carrier protein E2 <=> Glycine cleavage system H + Enzyme N6-(dihydrolipoyl)lysine (R12432, EC 2.3.1.204). Catalysed by lipoyl-[GcvH]:protein N-lipoyltransferase: KocCE7_07180.
* D-Ribose 5-phosphate + D-Glyceraldehyde 3-phosphate + L-Glutamine => Pyridoxal phosphate. D-Ribose 5-phosphate + D-Glyceraldehyde 3-phosphate + L-Glutamine <=> Pyridoxal phosphate + L-Glutamate + 3 H2O + Orthophosphate (R10089, EC 4.3.3.6). Catalysed by pyridoxal 5'-phosphate synthase pdxS subunit: pdxS (KocCE7_00460); pyridoxal 5'-phosphate synthase pdxT subunit: pdxT (KocCE7_00455).
* 7,8-Dihydroneopterin 3'-triphosphate => 7,8-Dihydroneopterin. 7,8-Dihydroneopterin 3'-triphosphate + 3 H2O <=> 7,8-Dihydroneopterin + 3 Orthophosphate (R04620, EC 3.1.3.1). Catalysed by alkaline phosphatase D: KocCE7_03975.
* Chorismate => 4-Amino-4-deoxychorismate. Chorismate + L-Glutamine <=> 4-Amino-4-deoxychorismate + L-Glutamate (R01716, EC 2.6.1.85). Catalysed by para-aminobenzoate synthetase / 4-amino-4-deoxychorismate lyase: KocCE7_12370.
* 4-Amino-4-deoxychorismate => 4-Aminobenzoate. 4-Amino-4-deoxychorismate <=> 4-Aminobenzoate + Pyruvate (R05553, EC 4.1.3.38). Catalysed by 4-amino-4-deoxychorismate lyase: KocCE7_01855; para-aminobenzoate synthetase / 4-amino-4-deoxychorismate lyase: KocCE7_12370.
* Phylloquinone => Phylloquinol. Phylloquinone + NADH + H+ <=> Phylloquinol + NAD+ (R03816, EC 1.6.5.2). Catalysed by NAD(P)H dehydrogenase (quinone): KocCE7_07225; NAD(P)H dehydrogenase (quinone): KocCE7_05895, KocCE7_09130.
* Heme => Heme O. Heme + H2O + trans,trans-Farnesyl diphosphate <=> Heme O + Diphosphate (R07411, EC 2.5.1.141). Catalysed by heme o synthase: KocCE7_06260.
* Heme O => Heme A. Heme O + H2O + 2 Acceptor <=> Heme A + 2 Reduced acceptor (R07412, EC 1.17.99.9). Catalysed by heme a synthase: KocCE7_06270.
* GTP => 7,8-Dihydroneopterin 3'-triphosphate. GTP + H2O <=> 7,8-Dihydroneopterin 3'-triphosphate + Formate (R00424, EC 3.5.4.16). Catalysed by GTP cyclohydrolase IA: folE (KocCE7_10350).
* 4-Methyl-5-(2-phosphooxyethyl)thiazole + 4-Amino-5-hydroxymethyl-2-methylpyrimidine diphosphate => Thiamin monophosphate. 4-Amino-5-hydroxymethyl-2-methylpyrimidine diphosphate + 4-Methyl-5-(2-phosphooxyethyl)thiazole <=> Diphosphate + Thiamin monophosphate (R03223, EC 2.5.1.3). Catalysed by thiamine-phosphate pyrophosphorylase: KocCE7_02135.
* Menaquinone => Menaquinol. Menaquinone + H+ + NADH <=> Menaquinol + NAD+ (R02964, EC 1.6.5.2). Catalysed by NAD(P)H dehydrogenase (quinone): KocCE7_07225; NAD(P)H dehydrogenase (quinone): KocCE7_05895, KocCE7_09130.
* Dihydrofolate <=> Folate. Dihydrofolate + NAD+ <=> Folate + NADH + H+ (R02235, EC 1.5.1.3). Catalysed by dihydrofolate reductase: KocCE7_02915.
* Folate => Tetrahydrofolate. Tetrahydrofolate + 2 NAD+ <=> Folate + 2 NADH + 2 H+ (R00937, EC 1.5.1.3). Catalysed by dihydrofolate reductase: KocCE7_02915.
* Folate => Tetrahydrofolate. Tetrahydrofolate + 2 NADP+ <=> Folate + 2 NADPH + 2 H+ (R00940, EC 1.5.1.3). Catalysed by dihydrofolate reductase: KocCE7_02915.
* Dihydrofolate <=> Folate. Dihydrofolate + NADP+ <=> Folate + NADPH + H+ (R02236, EC 1.5.1.3). Catalysed by dihydrofolate reductase: KocCE7_02915.
* 4-Amino-5-hydroxymethyl-2-methylpyrimidine => 4-Amino-2-methyl-5-(phosphooxymethyl)pyrimidine. ATP + 4-Amino-5-hydroxymethyl-2-methylpyrimidine <=> ADP + 4-Amino-2-methyl-5-(phosphooxymethyl)pyrimidine (R03471, EC 2.7.1.49). Catalysed by hydroxymethylpyrimidine/phosphomethylpyrimidine kinase: KocCE7_05740.
* Enzyme N6-(dihydrolipoyl)lysine <=> Enzyme N6-(lipoyl)lysine. Enzyme N6-(dihydrolipoyl)lysine + NAD+ <=> Enzyme N6-(lipoyl)lysine + NADH + H+ (R07618, EC 1.8.1.4). Catalysed by dihydrolipoyl dehydrogenase: lpdA (KocCE7_07565).
* Pyridoxal <=> Pyridoxal phosphate. ATP + Pyridoxal <=> ADP + Pyridoxal phosphate (R00174, EC 2.7.1.35). Catalysed by pyridoxine kinase: KocCE7_01355.
* L-Methionine => S-Adenosyl-L-methionine. Orthophosphate + Diphosphate + S-Adenosyl-L-methionine <=> ATP + L-Methionine + H2O (R00177, EC 2.5.1.6). Catalysed by S-adenosylmethionine synthetase: KocCE7_06805.
* Nicotinamide => Nicotinate. Nicotinamide + H2O <=> Nicotinate + Ammonia (R01268, EC 3.5.1.19). Catalysed by nicotinamidase/pyrazinamidase: KocCE7_04960.
* Nicotinate => Nicotinate D-ribonucleotide. Nicotinate D-ribonucleotide + Diphosphate + ADP + Orthophosphate <=> Nicotinate + 5-Phospho-alpha-D-ribose 1-diphosphate + ATP + H2O + H+ (R01724, EC 6.3.4.21). Catalysed by nicotinate phosphoribosyltransferase: KocCE7_04965.
* Pyridoxine <=> Pyridoxine phosphate. ATP + Pyridoxine <=> ADP + Pyridoxine phosphate (R01909, EC 2.7.1.35). Catalysed by pyridoxine kinase: KocCE7_01355.
* L-Cysteine => [Enzyme]-S-sulfanylcysteine. [Enzyme]-cysteine + L-Cysteine <=> [Enzyme]-S-sulfanylcysteine + L-Alanine (R07460, EC 2.8.1.7). Catalysed by cysteine desulfurase: KocCE7_00220, KocCE7_04465.
* Octanoic acid => [Lipoyl-carrier protein E2]-N6-octanoyl-L-lysine. ATP + Octanoic acid + Lipoyl-carrier protein E2 <=> [Lipoyl-carrier protein E2]-N6-octanoyl-L-lysine + AMP + Diphosphate (R12429, EC 6.3.1.20). Catalysed by lipoate---protein ligase: KocCE7_06420.
* 7,8-Dihydrobiopterin => Tetrahydrobiopterin. Tetrahydrobiopterin + NADP+ <=> 7,8-Dihydrobiopterin + NADPH + H+ (R11765, EC 1.5.1.3). Catalysed by dihydrofolate reductase: KocCE7_02915.

Other genes on the map:
* folK (KocCE7_10335): 2-amino-4-hydroxy-6-hydroxymethyldihydropteridine diphosphokinase [K00950; EC 2.7.6.3]

Modules complete in this genome:
* Adenine ribonucleotide biosynthesis, IMP => ADP,ATP (M00049)
* Pyrimidine ribonucleotide biosynthesis, UMP => UDP/UTP,CDP/CTP (M00052)
* NAD biosynthesis, aspartate => quinolinate => NAD (M00115)
* Coenzyme A biosynthesis, pantothenate => CoA (M00120)
* Biotin biosynthesis, pimeloyl-ACP/CoA => biotin (M00123)
* Siroheme biosynthesis, glutamyl-tRNA => siroheme (M00846)
* Lipoic acid biosynthesis, plants and bacteria, octanoyl-ACP => dihydrolipoyl-E2/H (M00881)
* Pyridoxal phosphate biosynthesis, R5P + glyceraldehyde-3P + glutamine => pyridoxal-P (M00916)
